Organism: Homo sapiens
Category: Metabolite Pathway / Metabolic

Summary:
A triglyceride (TG, triacylglycerol, TAG, or triacylglyceride) is an ester derived from glycerol and three fatty acids. Triglycerides are the main constituents of body fat in humans and other animals, as well as vegetable fat. They are also present in the blood to enable the bidirectional transference of adipose fat and blood glucose from the liver, and are a major component of human skin oils. (Wikipedia) De novo biosynthesis of triglycerides is also known as the phosphatidic acid pathway, and it is mainly associated with the liver and adipose tissue. All membrane-localized enzymes are coloured dark green in the image. First, dihydroxyacetone phosphate (or glycerone phosphate) from glycolysis is used by the cytosolic enzyme glycerol-3-phosphate dehydrogenase [NAD(+)] to synthesize sn-glycerol 3-phosphate. Second, the mitochondrial outer membrane enzyme glycerol-3-phosphate acyltransferase esterifies an acyl-group to the sn-1 position of sn-glycerol 3-phosphate to form 1-acyl-sn-glycerol 3-phosphate (lysophosphatidic acid or LPA). The next three steps are localized to the endoplasmic reticulum membrane. The enzyme 1-acyl-sn-glycerol-3-phosphate acyltransferase converts LPA into phosphatidic acid (1,2-diacyl-sn-glycerol 3-phosphate) by esterifying an acyl-group to the sn-2 position of the glycerol backbone. Next, magnesium-dependent phosphatidate phosphatase catalyzes the conversion of phosphatidic acid into diacylglycerol. Last, the enzyme diacylglycerol O-acyltransferase synthesizes triacylglycerol from diacylglycerol and a fatty acyl-CoA.

Reactions:
1. NADH + Dihydroxyacetone phosphate + Hydrogen Ion => NAD + Glycerol 3-phosphate; enzyme: Glycerol-3-phosphate dehydrogenase [NAD(+)], cytoplasmic (GPD1)
2. Palmityl-CoA + Glycerol 3-phosphate => Coenzyme A + LPA(16:0/0:0); enzyme: Glycerol-3-phosphate acyltransferase 1, mitochondrial (GPAM)
3. Oleoyl-CoA + LPA(16:0/0:0) => Coenzyme A + PA(16:0/18:1(9Z)); enzyme: 1-acyl-sn-glycerol-3-phosphate acyltransferase alpha (AGPAT1)
4. PA(16:0/18:1(9Z)) + Water => DG(16:0/18:1(9Z)/0:0) + Phosphate; enzyme: Phosphatidate phosphatase LPIN1 (LPIN1)
5. DG(16:0/18:1(9Z)/0:0) + Myristoleoyl-CoA => Coenzyme A + TG(16:0/18:1(9Z)/14:1(9Z)); enzyme: Diacylglycerol O-acyltransferase 1 (DGAT1)

Linked pathways:
Glycolysis via Dihydroxyacetone phosphate

Proteins:
1-acyl-sn-glycerol-3-phosphate acyltransferase alpha (AGPAT1, Q99943); Diacylglycerol O-acyltransferase 1 (DGAT1, O75907); Glycerol-3-phosphate acyltransferase 1, mitochondrial (GPAM, Q9HCL2); Glycerol-3-phosphate dehydrogenase [NAD(+)], cytoplasmic (GPD1, P21695); Phosphatidate phosphatase LPIN1 (LPIN1, Q14693)

Metabolites:
Coenzyme A; DG(16:0/18:1(9Z)/0:0); Dihydroxyacetone phosphate; Glycerol 3-phosphate; Hydrogen Ion; LPA(16:0/0:0); Myristoleoyl-CoA; NAD; NADH; Oleoyl-CoA; PA(16:0/18:1(9Z)); Palmityl-CoA; Phosphate; TG(16:0/18:1(9Z)/14:1(9Z)); Water

References:
PMID 18238778, PMID 21873652, PMID 16214399, PMID 8944226, PMID 24549054, PMID 7772607, PMID 14702039, PMID 17974005

Pathway: De Novo Triacylglycerol Biosynthesis TG(16:0/18:1(9Z)/14:1(9Z)) (SMP0017836, PW018711)